SRR9275192.asm1 (Gibbons-Lab/2021_microbiome_course_data): Oxidative Phosphorylation
Organism: an organism or community that the file does not name
13 reactions and 18 genes.
The model file names no subsystems; reactions are grouped by the subsystem or pathway that their identifiers have in BiGG, VMH, KEGG or MetaCyc, so a group may be only a fragment of its pathway.

1. ATP synthase (four protons for one ATP) (periplasm), EC 3.6.3.14
   ADP [cytosol] + 4 H+ [periplasm] + Phosphate [cytosol] ⇌ ATP [cytosol] + H2O [cytosol] + 3 H+ [cytosol]
   Genes: (k141_27_13 and k141_27_7 and k141_27_9) or (k141_27_7 and k141_27_8 and k141_27_9) or (k141_27_13 and k141_27_7 and k141_27_8 and k141_27_9)

2. Calcium transport via ABC system, EC 3.6.3.8
   ATP [cytosol] + Calcium [extracellular space] + H2O [cytosol] → ADP [cytosol] + Calcium [cytosol] + H+ [cytosol] + Phosphate [cytosol]
   Genes: k141_52_122 or k141_8_7

3. Cytochrome oxidase bd (menaquinol-8: 2 protons) (periplasm)
   2 H+ [cytosol] + Menaquinol 8 [cytosol] + 0.5 O2 [cytosol] → H2O [cytosol] + 2 H+ [periplasm] + Menaquinone 8 [cytosol]
   Genes: k141_14_13 and k141_5_2

4. NADH dehydrogenase (ubiquinone-8 )
   H+ + NADH + Ubiquinone-8 → NAD+ + Ubiquinol-8  (cytosol)
   Genes: k141_28_22

5. NADPH Quinone Reductase (Ubiquinone-8)
   H+ + NADPH + Ubiquinone-8 → NADP+ + Ubiquinol-8  (cytosol)
   Genes: k141_28_22

6. NAD transhydrogenase, EC 1.6.1.1, 1.6.1.2, 1.6.1.3
   NAD+ + NADPH → NADH + NADP+  (cytosol)
   Genes: k141_47_83 or (k141_47_83 and k141_47_85) or (k141_47_83 and k141_47_84 and k141_47_85)

7. Polyphosphate kinase
   ATP + Phosphate → ADP + Diphosphate  (cytosol)
   Genes: k141_11_57 or k141_4_14

8. Polyphosphate kinase
   ATP + Diphosphate → ADP + Inorganic triphosphate  (cytosol)
   Genes: k141_11_57 or k141_4_14

9. Succinate dehyrdogenase
   FADH2 + Ubiquinone-8 → FAD + Ubiquinol-8  (cytosol)
   Genes: k141_32_15

10. Succinate dehydrogenase (irreversible)
   Ubiquinone-8 + Succinate → Fumarate + Ubiquinol-8  (cytosol)
   Genes: k141_32_15

11. Tetrathionate Dehydrogenase ubiquinone 8  periplasm
   Ubiquinol-8 [cytosol] + Tetrathionate [periplasm] → 2 H+ [periplasm] + Ubiquinone-8 [cytosol] + 2 Thiosulfate [periplasm]

12. NAD(P) transhydrogenase (periplasm), EC 1.6.1.1
   2 H+ [periplasm] + NADH [cytosol] + NADP+ [cytosol] → 2 H+ [cytosol] + NAD+ [cytosol] + NADPH [cytosol]
   Genes: k141_47_83 and k141_47_85

13. Thioredoxin reductase (NADPH), EC 1.6.4.5, 1.8.1.9
   H+ + NADPH + Oxidized thioredoxin → NADP+ + Reduced thioredoxin  (cytosol)
   Genes: k141_20_21 or k141_23_39 or k141_23_6 or (k141_20_21 and k141_23_39)

Genes: k141_27_13, k141_27_7, k141_27_9, k141_27_8, k141_52_122, k141_8_7, k141_14_13, k141_5_2, k141_28_22, k141_47_83, k141_47_85, k141_47_84, k141_11_57, k141_4_14, k141_32_15, k141_20_21, k141_23_39, k141_23_6